Branched-Chain Amino Acid Biosynthesis in Idiomarina loihiensis L2TR
Subsystem of Idiomarina loihiensis L2TR SEED model (ModelSEED/ProjectNotebooks), a genome-scale metabolic model of Idiomarina loihiensis L2TR. It holds 3 reactions and 2 genes.

reaction | equation | compartment | EC | gene rule | PMID
rxn01045: L-Valine:NAD+ oxidoreductase(deaminating) | H2O + NAD + L-Valine <-> NADH + NH3 + H+ + 3-Methyl-2-oxobutanoate | cytosol | 1.4.1.9 | peg.1541 | -
rxn01573: L-Isoleucine:NAD+ oxidoreductase(deaminating) | H2O + NAD + L-Isoleucine <-> NADH + NH3 + H+ + 3MOP | cytosol | 1.4.1.9 | peg.1541 | -
rxn00737: L-threonine ammonia-lyase | L-Threonine -> NH3 + 2-Oxobutyrate | cytosol | 4.3.1.19 | peg.34 | -